Fructose and mannose metabolism in Salmonella enterica subsp enterica serovar Newport str CVM 21554
Subsystem of AGORA2 Salmonella enterica subsp enterica serovar Newport str CVM 21554, a genome-scale metabolic model of Salmonella enterica subsp enterica serovar Newport str CVM 21554, version 2.01. It holds 19 reactions and 14 genes.

reaction | equation | compartment | EC | gene rule | PMID
D-Fructose 1-Phosphate D-Glyceraldehyde-3-Phosphate-Lyase | D-Fructose 1-phosphate ⇌ Dihydroxyacetone phosphate + D-Glyceraldehyde | cytosol | 4.1.2.13 | SEEN554_20950 | -
L-fuculose 1-phosphate aldolase | L-Fuculose 1-phosphate ⇌ Dihydroxyacetone phosphate + (S)-lactaldehyde | cytosol | 4.1.2.17 | SEEN554_21435 | -
Rhamnulose-1-phosphate aldolase | L-Rhamnulose 1-phosphate ⇌ Dihydroxyacetone phosphate + (S)-lactaldehyde | cytosol | 4.1.2.19 | SEEN554_16075 | -
L-fucose isomerase | L-fucose ⇌ L-fuculose | cytosol | 5.3.1.25 | - | -
L-fuculokinase | ATP + L-fuculose → ADP + L-Fuculose 1-phosphate + proton | cytosol | 2.7.1.51 | - | -
Hexokinase (D-Mannose:ATP) | ATP + D-Mannose → ADP + proton + D-Mannose 6-phosphate | cytosol | 2.7.1.1, 2.7.1.7 | - | -
Mannose-6-Phosphate Isomerase | D-Mannose 6-phosphate ⇌ D-Fructose 6-phosphate | cytosol | 5.3.1.8 | SEEN554_05840 or SEEN554_15940 | -
mannitol-1-phosphate 5-dehydrogenase | D-Mannitol 1-phosphate + Nicotinamide adenine dinucleotide ⇌ D-Fructose 6-phosphate + proton + Nicotinamide adenine dinucleotide - reduced | cytosol | 1.1.1.17 | SEEN554_17860 | -
sorbitol-6-phosphate dehydrogenase | Nicotinamide adenine dinucleotide + D-Sorbitol 6-phosphate ⇌ D-Fructose 6-phosphate + proton + Nicotinamide adenine dinucleotide - reduced | cytosol | 1.1.1.140 | SEEN554_22195 | -
Mannose-1-Phosphate Guanylyltransferase (GDP) | GDP + proton + D-Mannose 1-phosphate → GDP-alpha-D-mannose(2-) + hydrogenphosphate | cytosol | 2.7.7.22 | - | -
GDP-D-Mannose Dehydratase | GDP-alpha-D-mannose(2-) → GDP-4-dehydro-6-deoxy-alpha-D-mannose(2-) + Water | cytosol | 4.2.1.47 | SEEN554_02525 | -
GDP-L-Fucose Synthase | GDP-4-dehydro-6-deoxy-alpha-D-mannose(2-) + proton + Nicotinamide adenine dinucleotide phosphate - reduced → GDP-L-fucose(2-) + Nicotinamide adenine dinucleotide phosphate | cytosol | 1.1.1.271 | SEEN554_02530 | -
Alpha-galactosidase (EC 3.2.1.22) | Water + mannotriose (beta-1,4) ⇌ D-Galactose + Melibiose | cytosol | 3.2.1.22 | SEEN554_14800 | -
D-mannitol dehydrogenase | D-Mannitol + Nicotinamide adenine dinucleotide ⇌ D-Fructose + proton + Nicotinamide adenine dinucleotide - reduced | cytosol | 1.1.1.67, 1.1.1.11 | - | -
Hexokinase (D-Fructose:ATP) | ATP + D-Fructose → ADP + D-Fructose 6-phosphate + proton | cytosol | 2.7.1.1, 2.7.1.4 | - | -
Phosphomannomutase, irreversible | D-Mannose 1-phosphate → D-Mannose 6-phosphate | cytosol | - | SEEN554_02670 or SEEN554_02550 | -
L-rhamnose isomerase | L-Rhamnose ⇌ L-Rhamnulose | cytosol | 5.3.1.14 | SEEN554_16070 | -
rhamnulokinase | ATP + L-Rhamnulose → ADP + proton + L-Rhamnulose 1-phosphate | cytosol | 2.7.1.5 | SEEN554_16065 | -
D-Sorbitol Dehydrogenase (D-Fructose Producing) | Nicotinamide adenine dinucleotide + D-glucitol → D-Fructose + proton + Nicotinamide adenine dinucleotide - reduced | cytosol | 1.1.1.14, 1.1.1.15 | - | -